Cardiolipin Biosynthesis CL(18:1(9Z)/20:3(11Z,14Z,17Z)/22:5(4Z,7Z,10Z,13Z,16Z)/18:2(9Z,12Z)) (SMP0215498)

Organism: Homo sapiens
Category: Metabolite Pathway / Metabolic

Description
Cardiolipin (CL) is an important component of the inner mitochondrial membrane where it constitutes about 20% of the total lipid composition. It is essential for the optimal function of numerous enzymes that are involved in mitochondrial energy metabolism (Wikipedia). Cardiolipin biosynthesis occurs mainly in the mitochondria, but there also exists an alternative synthesis route for CDP-diacylglycerol that takes place in the endoplasmic reticulum. This second route may supplement this pathway. All membrane-localized enzymes are coloured dark green in the image. First, dihydroxyacetone phosphate (or glycerone phosphate) from glycolysis is used by the cytosolic enzyme glycerol-3-phosphate dehydrogenase [NAD(+)] to synthesize sn-glycerol 3-phosphate. Second, the mitochondrial outer membrane enzyme glycerol-3-phosphate acyltransferase esterifies an acyl-group to the sn-1 position of sn-glycerol 3-phosphate to form 1-acyl-sn-glycerol 3-phosphate (lysophosphatidic acid or LPA). Third, the enzyme 1-acyl-sn-glycerol-3-phosphate acyltransferase converts LPA into phosphatidic acid (PA or 1,2-diacyl-sn-glycerol 3-phosphate) by esterifying an acyl-group to the sn-2 position of the glycerol backbone. PA is then transferred to the inner mitochondrial membrane to continue cardiolipin synthesis. Fourth, magnesium-dependent phosphatidate cytidylyltransferase catalyzes the conversion of PA into CDP-diacylglycerol. Fifth, CDP-diacylglycerol--glycerol-3-phosphate 3-phosphatidyltransferase synthesizes phosphatidylglycerophosphate (PGP). Sixth, phosphatidylglycerophosphatase and protein-tyrosine phosphatase dephosphorylates PGP to form phosphatidylglycerol (PG). Last, cardiolipin synthase catalyzes the synthesis of cardiolipin by transferring a phosphatidyl group from a second CDP-diacylglycerol to PG. It requires a divalent metal cation cofactor.

Reactions among these elements
1. Dihydroxyacetone phosphate + NADH => Glycerol 3-phosphate + NAD; catalyst: Glycerol-3-phosphate dehydrogenase [NAD(+)], cytoplasmic (GPD1)
2. Oleoyl-CoA + Glycerol 3-phosphate => Coenzyme A + LysoPA(18:1(9Z)/0:0); catalyst: Glycerol-3-phosphate acyltransferase (GPAM), glycerol-3-phosphate acyltransferase

Proteins
Glycerol-3-phosphate dehydrogenase [NAD(+)], cytoplasmic (GPD1, P21695); 1-Acyl-sn-glycerol-3-phosphate acyltransferase epsilon (AGPAT5, Q9NUQ2); Phosphatidate cytidylyltransferase 2 (CDS2, O95674); CDP-diacylglycerol--glycerol-3-phosphate 3-phosphatidyltransferase, mitochondrial (PGS1, Q32NB8); Phosphatidylglycerophosphatase and protein-tyrosine phosphatase 1 (PTPMT1, Q8WUK0); Cardiolipin synthase (CRLS1, Q9UJA2); Glycerol-3-phosphate acyltransferase

Genes in the diagram
GPAM

Metabolites
CDP-DG(22:5(4Z,7Z,10Z,13Z,16Z)/18:2(9Z,12Z)); Coenzyme A; Cytidine monophosphate; Cytidine triphosphate; Dihydroxyacetone phosphate; Eicosatrienoyl-CoA; Glycerol 3-phosphate; Hydrogen Ion; LysoPA(18:1(9Z)/0:0); NAD; NADH; Oleoyl-CoA; PG(16:0/16:0); Phosphate; Pyrophosphate; Water

References
PMID 16678169, PMID 21173190, PMID 22409430, PMID 18238778, PMID 16460752, PMID 24549054, PMID 7772607, PMID 14702039, PMID 17974005